1407463.3 (emmamglass/PATHGENN): Aminobenzoate degradation
Organism: Helicobacter pylori BM012S
4 reactions and 4 genes.
The model file names no subsystems; reactions are grouped by the subsystem or pathway that their identifiers have in BiGG, VMH, KEGG or MetaCyc, so a group may be only a fragment of its pathway.
The model names genes by KEGG entries, such as heb:U063_1498. These are probably homologs, not this organism's own genes.

1. 4-Hydroxybenzoate Carboxy-Lyase (Phenol-Forming) (rxn00921_c), EC 4.1.1.61
   4-Hydroxybenzoate + H+ -> Phenol + CO2  (cytosol)
   Genes: heb:U063_1498

2. vanillin:NAD oxidoreductase (rxn03969_c), EC 1.2.1.67
   Vanillin + H2O + NAD <-> Vanillate + NADH + 2 H+  (cytosol)
   Genes: phr:C6569_00880

3. Benzoyl phosphate phosphohydrolase (rxn01034_c), EC 3.6.1.7
   Benzoyl phosphate + H2O -> Benzoate + Phosphate + H+  (cytosol)
   Genes: jpo:G7058_10880

4. Acylamide aminohydrolase (rxn03869_c), EC 3.5.1.4
   Benzamide + H2O -> NH3 + Benzoate  (cytosol)
   Genes: hpys:HPSA20_0327